A KEGG organism pathway
Organism: Cutibacterium acnes 266 (Prokaryotes > Bacteria > Actinomycetota > Cutibacterium)
The steps and any description are KEGG's general ones. This genome's genes are matched to them by orthology.

[Reactions]
  L-Selenocysteine => L-Alanine + Hydrogen selenide. L-Selenocysteine + Reduced acceptor <=> Hydrogen selenide + L-Alanine + Acceptor (R03599, EC 4.4.1.16). Catalysed by cysteine desulfurase / selenocysteine lyase: csd2 (PAZ_c16330).
  L-Selenomethionine => Selenomethionyl-tRNA(Met). ATP + L-Selenomethionine + tRNA(Met) <=> AMP + Diphosphate + Selenomethionyl-tRNA(Met) (R04773, EC 6.1.1.10). Catalysed by methionyl-tRNA synthetase: metG (PAZ_c18000).
  Selenite => Hydrogen selenide. Hydrogen selenide + 3 NADP+ + 3 H2O <=> Selenite + 3 NADPH + 5 H+ (R03596, EC 1.8.1.9). Catalysed by thioredoxin reductase (NADPH): trxB (PAZ_c24080).
  Methylselenic acid => Methaneselenol. 2 NADPH + 2 H+ + Methylselenic acid <=> 2 NADP+ + 2 H2O + Methaneselenol (R09372, EC 1.8.1.9). Catalysed by thioredoxin reductase (NADPH): trxB.

The pathway described above: Selenocompound metabolism - Cutibacterium acnes 266
KEGG pathway paw00450
Class: Metabolism > Metabolism of other amino acids
